A KEGG organism pathway
Organism: Streptomyces sp. ICC1 (Prokaryotes > Bacteria > Actinomycetota > Streptomyces)
Genes are placed on KEGG's reference pathway by orthology. The organism may not use every step.
Only part of this genome's gene assignments is listed here.

Interactions and regulation (reference wiring, genes placed by orthology)
  Key: -> activation, -| inhibition, => induced expression, =| repressed expression, --- binding, -+- dissociation, ..> indirect effect, -/- lost interaction, ... state change.
  pfkB is linked to beta-D-Fructose 1,6-bisphosphate (relation type not given)

Genes
  pfkB (DRB96_27160): 1-phosphofructokinase [K00882; EC 2.7.1.56]
  ptsP (DRB96_37500): phosphoenolpyruvate-protein phosphotransferase (PTS system enzyme I) [K08483; EC 2.7.3.9]

This pathway is Phosphotransferase system (PTS) - Streptomyces sp. ICC1.
KEGG pathway stii02060
Class: Environmental Information Processing > Membrane transport
